Hyaluronan metabolism in Streptococcus pneumoniae GA44194
Subsystem of AGORA2 Streptococcus pneumoniae GA44194, a genome-scale metabolic model of Streptococcus pneumoniae GA44194, version 2.01. It holds 3 reactions.

- H2O + hyaluronan -> D-glucuronate + hyaluronan degradation product 1 in the extracellular space. beta-glucuronidase, hyaluronan degradation (EC 3.2.1.31), no gene assigned.
- H2O + hyaluronan degradation product 1 -> N-acetyl-D-glucosamine + hyaluronan biosynthesis, precursor 1 in the extracellular space. beta-N-acetylhexosaminidase, hyaluronan degradation (EC 3.2.1.52), no gene assigned.
- 2 H2O + hyaluronan biosynthesis, precursor 1 -> N-acetyl-D-glucosamine + D-glucuronate in the extracellular space. beta-glucuronidase, hyaluronan degradation (EC 3.2.1.31), no gene assigned.